One subsystem of iCTH725 (maranasgroup/iCTH669), a genome-scale metabolic model of an organism or community that the file does not name: 6 reactions and 9 genes.
The model file names no subsystems; reactions are grouped by the subsystem or pathway that their identifiers have in BiGG, VMH, KEGG or MetaCyc, so a group may be only a fragment of its pathway.

- R 3 Hydroxybutanoyl acyl carrier protein c <-> But 2 enoyl acyl carrier protein c + H2O_c in the cytosol. 3-hydroxyacyl-[acyl-carrier-protein] dehydratase (n-C4:0) (EC 4.2.1.58), encoded by CLO1313_RS01090_CDS_1. KEGG R04428; MetaNetX MNXR7646.
- H2O_c + hexadecanoyl acp c -> ACP + H plus c + Palmitate_c in the cytosol. hexadecanoyl-[acyl-carrier protein] hydrolase (EC 2.3.1.85, 3.1.2.14), no gene assigned. KEGG R01706.
- hexadecanoyl acp c + NAD_c <-> H plus c + NADH_c + 2E Hexadecenoyl acp c in the cytosol. Hexadecanoyl-[acyl-carrier protein]:malonyl-CoA C-acyltransferase(decarboxylating, oxoacyl- and enoyl-reducing) (EC 1.3.1.9, 2.3.1.86), encoded by CLO1313_RS03725_CDS_1. KEGG R04969; MetaNetX MNXR1835.
- H plus c + hexadecanoyl acp c + Malonyl acyl carrierprotein c -> 3 Oxostearoyl acp c + ACP + CO2_c in the cytosol. fatty acid synthase (EC 2.3.1.41, 2.3.1.179, 2.3.1.-), encoded by CLO1313_RS06525_CDS_1 or CLO1313_RS10625_CDS_1 or CLO1313_RS06505_CDS_1 or CLO1313_RS10640_CDS_1 or CLO1313_RS10650_CDS_1. KEGG R07762; MetaNetX MNXR36453.
- 3 Oxostearoyl acp c + H plus c + NADPH_c <-> R 3 Hydroxyoctadecanoyl acyl carrierprotein c + NADP_c in the cytosol. 3-oxoacyl-[acyl-carrier protein] reductase (EC 1.1.1.100), encoded by CLO1313_RS06515_CDS_1 or CLO1313_RS11540_CDS_1. KEGG R07763; MetaNetX MNXR192.
- H plus c + NADH_c + trans octadec 2 enoyl acyl carrier protein c <-> NAD_c + Stearoyl acyl carrier protein c in the cytosol. fatty acid synthase octadecanoylACP (EC 1.3.1.-), encoded by CLO1313_RS03725_CDS_1. KEGG R07765; MetaNetX MNXR1839.

Genes: CLO1313_RS01090_CDS_1, CLO1313_RS03725_CDS_1, CLO1313_RS06525_CDS_1, CLO1313_RS10625_CDS_1, CLO1313_RS06505_CDS_1, CLO1313_RS10640_CDS_1, CLO1313_RS10650_CDS_1, CLO1313_RS06515_CDS_1, CLO1313_RS11540_CDS_1

Subsystem: Fatty acid biosynthesis